One subsystem of Gut microbiome atlas model msp_0637, a genome-scale metabolic model of Alistipes sp. Marseille-P2431 (metagenomic species pangenome msp_0637): 14 reactions.
The model file names no subsystems; reactions are grouped by the subsystem or pathway that their identifiers have in BiGG, VMH, KEGG or MetaCyc, so a group may be only a fragment of its pathway.

reaction | equation | compartment | EC | gene rule | PMID
5,6,7,8-Tetrahydrofolate:NAD+ oxidoreductase | NADH + H+ + Dihydrofolate → NAD + Tetrahydrofolate | cytosol | 1.5.1.3 | - | -
dihydrofolate reductase | 2 NADP + Tetrahydrofolate → 2 NADPH + 2 H+ + Folate | cytosol | 1.5.1.3 | - | -
5,6,7,8-Tetrahydrofolate:NAD+ oxidoreductase | 2 NAD + Tetrahydrofolate ⇌ 2 NADH + 2 H+ + Folate | cytosol | 1.5.1.3 | - | -
5,6,7,8-Tetrahydrofolate:NADP+ oxidoreductase | NADPH + H+ + Dihydrofolate → NADP + Tetrahydrofolate | cytosol | 1.5.1.3 | - | -
5,10-methylenetetrahydrofolate:NADP+ oxidoreductase | NADP + 5-10-Methylenetetrahydrofolate ⇌ NADPH + 5-10-Methenyltetrahydrofolate | cytosol | 1.5.1.5 | - | -
5,10-Methenyltetrahydrofolate 5-hydrolase(decyclizing) | H2O + 5-10-Methenyltetrahydrofolate ⇌ H+ + 10-Formyltetrahydrofolate | cytosol | 3.5.4.9, 6.3.4.3 | - | -
S-Aminomethyldihydrolipoylprotein:(6S)-tetrahydrofolate | H2O + 5-10-Methenyltetrahydrofolate ⇌ H+ + 5-Formyltetrahydrofolate | cytosol | 2.1.2.10 | - | -
5-Formyltetrahydrofolate:L-glutamate N-formiminotransferase | L-Glutamate + 5-Formyltetrahydrofolate → H+ + Tetrahydrofolate + N-Formyl-L-glutamate | cytosol | 2.1.2.5 | - | -
rxn03005 | H2O + 5-10-Methenyltetrahydrofolate + GAR → 2 H+ + Tetrahydrofolate + N-Formyl-GAR | cytosol | 2.1.2.2 | - | -
5-methyltetrahydrofolate:NADP+ oxidoreductase | NADPH + H+ + 5-10-Methylenetetrahydrofolate → NADP + 5-Methyltetrahydrofolate | cytosol | 1.5.1.20, 1.7.99.5 | - | -
Dihydrofolate:NAD+ oxidoreductase | NAD + Dihydrofolate → NADH + H+ + Folate | cytosol | 1.5.1.3 | - | -
Dihydrofolate:NADP+ oxidoreductase | NADP + Dihydrofolate → NADPH + H+ + Folate | cytosol | 1.5.1.3 | - | -
5-Formiminotetrahydrofolate ammonia-lyase (cyclizing) | 2 H+ + 5-Formiminotetrahydrofolate → NH3 + 5-10-Methenyltetrahydrofolate | cytosol | 4.3.1.4 | - | -
5-methyltetrahydrofolate:NAD+ oxidoreductase | NADH + H+ + 5-10-Methylenetetrahydrofolate → NAD + 5-Methyltetrahydrofolate | cytosol | 1.5.1.20 | - | -

Subsystem: One carbon pool by folate